EMBL GEMs Xanthomonas massiliensis SN8: Purine and Pyrimidine Biosynthesis
Organism: Xanthomonas massiliensis SN8
22 reactions and 18 genes.
The model file names no subsystems; reactions are grouped by the subsystem or pathway that their identifiers have in BiGG, VMH, KEGG or MetaCyc, so a group may be only a fragment of its pathway.

reaction | equation | compartment | EC | gene rule | PMID
Adenylosuccinate synthase | L-Aspartate + GTP + IMP → N6-(1,2-Dicarboxyethyl)-AMP + GDP + 2 H+ + Phosphate | cytosol | 6.3.4.4 | WP_066097494.1 | -
Adenylsuccinate lyase | N6-(1,2-Dicarboxyethyl)-AMP ⇌ AMP + Fumarate | cytosol | 4.3.2.2 | WP_066096393.1 | -
Adenylosuccinate lyase | (S)-2-[5-Amino-1-(5-phospho-D-ribosyl)imidazole-4-carboxamido]succinate ⇌ 5-Amino-1-(5-Phospho-D-ribosyl)imidazole-4-carboxamide + Fumarate | cytosol | 4.3.2.2 | WP_066096393.1 | -
Phosphoribosylaminoimidazolecarboxamide formyltransferase | 10-Formyltetrahydrofolate + 5-Amino-1-(5-Phospho-D-ribosyl)imidazole-4-carboxamide ⇌ 5-Formamido-1-(5-phospho-D-ribosyl)imidazole-4-carboxamide + 5,6,7,8-Tetrahydrofolate | cytosol | 2.1.2.3 | WP_066091670.1 | -
IMP cyclohydrolase | H2O + IMP ⇌ 5-Formamido-1-(5-phospho-D-ribosyl)imidazole-4-carboxamide | cytosol | 3.5.4.10 | WP_066091670.1 | -
Phosphoribosylglycinamide formyltransferase | 10-Formyltetrahydrofolate + N1-(5-Phospho-D-ribosyl)glycinamide ⇌ N2-Formyl-N1-(5-phospho-D-ribosyl)glycinamide + H+ + 5,6,7,8-Tetrahydrofolate | cytosol | 2.1.2.2 | WP_066097230.1 | -
Phosphoribosylformylglycinamidine synthase | ATP + N2-Formyl-N1-(5-phospho-D-ribosyl)glycinamide + L-Glutamine + H2O → ADP + 2-(Formamido)-N1-(5-phospho-D-ribosyl)acetamidine + L-Glutamate + H+ + Phosphate | cytosol | 6.3.5.3 | - | -
Phosphoribosylaminoimidazole synthase | ATP + 2-(Formamido)-N1-(5-phospho-D-ribosyl)acetamidine → ADP + 5-amino-1-(5-phospho-D-ribosyl)imidazole + 2 H+ + Phosphate | cytosol | 6.3.3.1 | WP_078059680.1 | -
Aspartate carbamoyltransferase | L-Aspartate + Carbamoyl phosphate → N-Carbamoyl-L-aspartate + H+ + Phosphate | cytosol | 2.1.3.2 | WP_066097305.1 | -
Dihydroorotase | (S)-Dihydroorotate + H2O ⇌ N-Carbamoyl-L-aspartate + H+ | cytosol | 3.5.2.3 | WP_066096309.1 | -
CTP synthase (glutamine) | ATP + L-Glutamine + H2O + UTP → ADP + CTP + L-Glutamate + 2 H+ + Phosphate | cytosol | 6.3.4.2 | WP_066095607.1 | -
Dihydoorotic acid dehydrogenase  irreversible | (S)-Dihydroorotate + O2 → Hydrogen peroxide + Orotate | cytosol | 1.3.99.11 | WP_066095757.1 | -
Orotate phosphoribosyltransferase | Orotidine 5'-phosphate + Diphosphate ⇌ Orotate + 5-Phospho-alpha-D-ribose 1-diphosphate | cytosol | 2.4.2.10 | WP_066093241.1 | -
Glutamine phosphoribosyldiphosphate amidotransferase | L-Glutamine + H2O + 5-Phospho-alpha-D-ribose 1-diphosphate → L-Glutamate + Diphosphate + 5-Phospho-beta-D-ribosylamine | cytosol | 2.4.2.14 | WP_066097561.1 | -
Phosphoribosylglycinamide synthase | ATP + Glycine + 5-Phospho-beta-D-ribosylamine ⇌ ADP + N1-(5-Phospho-D-ribosyl)glycinamide + H+ + Phosphate | cytosol | 6.3.4.13 | WP_066091675.1 | -
GAR transformylase-T | ATP + Formate + N1-(5-Phospho-D-ribosyl)glycinamide → ADP + N2-Formyl-N1-(5-phospho-D-ribosyl)glycinamide + H+ + Phosphate | cytosol | 2.1.2.- | WP_066097450.1 | -
IMP dehydrogenase | H2O + IMP + NAD+ → H+ + NADH + Xanthosine 5'-phosphate | cytosol | 1.1.1.205 | WP_066095122.1 | -
GMP synthase | ATP + Ammonium + Xanthosine 5'-phosphate → AMP + GMP + 2 H+ + Diphosphate | cytosol | 6.3.5.2 | WP_066092550.1 | -
Guanylate kinase  GMPdATP | DATP + GMP ⇌ DADP + GDP | cytosol | 2.7.4.8 | - | -
GMP synthase | ATP + L-Glutamine + H2O + Xanthosine 5'-phosphate → AMP + L-Glutamate + GMP + 2 H+ + Diphosphate | cytosol | 6.3.5.2 | WP_066092550.1 or WP_066095127.1 | -
Orotidine-5'-phosphate decarboxylase | H+ + Orotidine 5'-phosphate → CO2 + UMP | cytosol | 4.1.1.23 | WP_066098527.1 | -
Phosphoribosylaminoimidazolesuccinocarboxamide synthase | 5-amino-1-(5-phospho-D-ribosyl)imidazole-4-carboxylate + L-Aspartate + ATP → (S)-2-[5-Amino-1-(5-phospho-D-ribosyl)imidazole-4-carboxamido]succinate + ADP + H+ + Phosphate | cytosol | 6.3.2.6 | WP_078059782.1 | -